Sinorhizobium_meliloti_1021_SEED_model (diCenzo-GC/Tn-Core): Thiamine metabolism
Organism: Sinorhizobium meliloti 1021
7 reactions and 7 genes.
The model file names no subsystems; reactions are grouped by the subsystem or pathway that their identifiers have in BiGG, VMH, KEGG or MetaCyc, so a group may be only a fragment of its pathway.

- Glyceraldehyde3-phosphate + H+ + Pyruvate → 1-deoxy-D-xylulose5-phosphate + CO2 in the cytosol_0. 1-Deoxy-D-xylulose-5-phosphate pyruvate-lyase (carboxylating) (EC 2.2.1.7), encoded by smc00972.
- Glycine → 3 H+ + Iminoglycine in the cytosol_0. glycine oxidase (EC 1.4.3.19), encoded by smb20877 or smb20616.
- ATP + Toxopyrimidine ⇌ 4-Amino-5-phosphomethyl-2-methylpyrimidine + ADP in the cytosol_0. ATP:4-amino-5-hydroxymethyl-2-methylpyrimidine 5-phosphotransferase (EC 2.7.1.49), encoded by smb20962.
- ATP + 4-Amino-5-phosphomethyl-2-methylpyrimidine ⇌ 4-Amino-2-methyl-5-diphosphomethylpyrimidine + ADP in the cytosol_0. ATP:4-amino-2-methyl-5-phosphomethylpyrimidine phosphotransferase (EC 2.7.4.7), encoded by smb20962.
- H+ + 4-Amino-2-methyl-5-diphosphomethylpyrimidine + 4-Methyl-5--2-phosphoethyl-thiazole ⇌ Thiamine phosphate + PPi in the cytosol_0. 2-Methyl-4-amino-5-hydroxymethylpyrimidine-diphosphate:4-methyl-5- (EC 2.5.1.3), encoded by smc03996 or smb20618.
- Thiamine phosphate + ATP → ADP + TPP in the cytosol_0. ATP:thiamin-phosphate phosphotransferase (EC 2.7.4.16), encoded by unknown gene.
- ATP + Thiamin ⇌ AMP + TPP in the cytosol_0. ATP:thiamin pyrophosphotransferase (EC 2.7.6.2), encoded by smc03867.

Genes: smc00972, smb20877, smb20616, smb20962, smc03996, smb20618, smc03867